Cardiolipin Biosynthesis CL(10:0/11:0/i-24:0/i-24:0) (SMP0176430, PW178122)

Organism: Homo sapiens
Category: Metabolic

Summary
Cardiolipin (CL) is an important component of the inner mitochondrial membrane where it constitutes about 20% of the total lipid composition. It is essential for the optimal function of numerous enzymes that are involved in mitochondrial energy metabolism (Wikipedia). Cardiolipin biosynthesis occurs mainly in the mitochondria, but there also exists an alternative synthesis route for CDP-diacylglycerol that takes place in the endoplasmic reticulum. This second route may supplement this pathway. All membrane-localized enzymes are coloured dark green in the image. First, dihydroxyacetone phosphate (or glycerone phosphate) from glycolysis is used by the cytosolic enzyme glycerol-3-phosphate dehydrogenase [NAD(+)] to synthesize sn-glycerol 3-phosphate. Second, the mitochondrial outer membrane enzyme glycerol-3-phosphate acyltransferase esterifies an acyl-group to the sn-1 position of sn-glycerol 3-phosphate to form 1-acyl-sn-glycerol 3-phosphate (lysophosphatidic acid or LPA). Third, the enzyme 1-acyl-sn-glycerol-3-phosphate acyltransferase converts LPA into phosphatidic acid (PA or 1,2-diacyl-sn-glycerol 3-phosphate) by esterifying an acyl-group to the sn-2 position of the glycerol backbone. PA is then transferred to the inner mitochondrial membrane to continue cardiolipin synthesis. Fourth, magnesium-dependent phosphatidate cytidylyltransferase catalyzes the conversion of PA into CDP-diacylglycerol. Fifth, CDP-diacylglycerol--glycerol-3-phosphate 3-phosphatidyltransferase synthesizes phosphatidylglycerophosphate (PGP). Sixth, phosphatidylglycerophosphatase and protein-tyrosine phosphatase dephosphorylates PGP to form phosphatidylglycerol (PG). Last, cardiolipin synthase catalyzes the synthesis of cardiolipin by transferring a phosphatidyl group from a second CDP-diacylglycerol to PG. It requires a divalent metal cation cofactor.

Reactions among these elements
1. Dihydroxyacetone phosphate + NADH => Glycerol 3-phosphate + NAD; catalysed by Glycerol-3-phosphate dehydrogenase [NAD(+)], cytoplasmic (GPD1)
2. Decanoyl-CoA + Glycerol 3-phosphate => Coenzyme A + LysoPA(10:0/0:0); catalysed by Glycerol-3-phosphate acyltransferase (GPAM), glycerol-3-phosphate acyltransferase

Proteins
Glycerol-3-phosphate dehydrogenase [NAD(+)], cytoplasmic (GPD1, P21695); 1-Acyl-sn-glycerol-3-phosphate acyltransferase epsilon (AGPAT5, Q9NUQ2); Phosphatidate cytidylyltransferase 2 (CDS2, O95674); CDP-diacylglycerol--glycerol-3-phosphate 3-phosphatidyltransferase, mitochondrial (PGS1, Q32NB8); Phosphatidylglycerophosphatase and protein-tyrosine phosphatase 1 (PTPMT1, Q8WUK0); Cardiolipin synthase (CRLS1, Q9UJA2); Glycerol-3-phosphate acyltransferase

Genes in the diagram
GPAM

Metabolites
CDP-DG(i-24:0/i-24:0); Coenzyme A; Cytidine monophosphate; Cytidine triphosphate; Decanoyl-CoA; Dihydroxyacetone phosphate; Glycerol 3-phosphate; Hydrogen Ion; LysoPA(10:0/0:0); NAD; NADH; PG(16:0/16:0); Phosphate; Pyrophosphate; Undecanoyl-CoA; Water

References
PMID 16678169, PMID 21173190, PMID 22409430, PMID 18238778, PMID 16460752, PMID 24549054, PMID 7772607, PMID 14702039, PMID 17974005